Lipopolysaccharide biosynthesis in Escherichia coli 2726950
Subsystem of AGORA2 Escherichia coli 2726950, a genome-scale metabolic model of Escherichia coli 2726950, version 2.01. It holds 30 reactions and 32 genes.

1. 3-deoxy-D-manno-octulosonic-acid 8-phosphate synthease, reversible, EC 2.5.1.55
   D-Arabinose 5-phosphate + Water + Phosphoenolpyruvate ⇌ 3-Deoxy-D-manno-octulosonate 8-phosphate + hydrogenphosphate  (cytosol)
   Genes: EC2726950_RS08125

2. 3-deoxy-manno-octulosonate-8-phosphatase, EC 3.1.3.45
   Water + 3-Deoxy-D-manno-octulosonate 8-phosphate → 3-Deoxy-D-manno-2-octulosonate + hydrogenphosphate  (cytosol)
   Genes: EC2726950_RS19245

3. 3-deoxy-manno-octulosonate cytidylyltransferase, EC 2.7.7.38
   CTP + 3-Deoxy-D-manno-2-octulosonate → CMP-3-deoxy-D-manno-octulosonate + Diphosphate  (cytosol)
   Genes: (EC2726950_RS06415 or WP_000011603.1) or (WP_000922446.1 or EC2726950_RS02345)

4. 3-deoxy-D-manno-octulosonic acid transferase, EC 2.4.99.13
   CMP-3-deoxy-D-manno-octulosonate + KDO-lipid IV(A) ⇌ CMP + proton + KDO(2)-lipid IV(A)  (cytosol)

5. Endotoxin Synthesis (lauroyl transferase), EC 2.3.1.-
   Dodecanoyl-ACP (n-C12:0ACP) + KDO(2)-lipid IV(A) → acyl carrier protein + KDO(2)-lipid IV(A) with laurate  (cytosol)
   Genes: WP_001631624.1 or EC2726950_RS07145 or EC2726950_RS14640 or EC2726950_RS11905 or WP_001462398.1

6. Endotoxin Synthesis (myristoyl transferase), EC 2.3.1.-
   KDO(2)-lipid IV(A) with laurate + Myristoyl-ACP (n-C14:0ACP) → acyl carrier protein + KDO(2)-lipid (A)  (cytosol)
   Genes: WP_001737267.1

7. heptosyltransferase I (LPS core synthesis), EC 2.4.1.-
   ADP-L-glycero-D-manno-heptose + KDO(2)-lipid (A) → ADP + proton + heptosyl-kdo2-lipidA  (cytosol)
   Genes: EC2726950_RS21435

8. heptosyltransferase II (LPS core synthesis), EC 2.4.1.-
   ADP-L-glycero-D-manno-heptose + heptosyl-kdo2-lipidA → ADP + proton + heptosyl-heptosyl-kdo2-lipidA  (cytosol)
   Genes: EC2726950_RS21430

9. LPS heptose kinase I (LPS core synthesis), EC 2.7.1.166
   ATP + heptosyl-heptosyl-kdo2-lipidA → ADP + proton + phospho-heptosyl-heptosyl-kdo2-lipidA  (cytosol)
   Genes: EC2726950_RS21480

10. heptosyltransferase III (LPS core synthesis), EC 2.4.1.-
   ADP-L-glycero-D-manno-heptose + phospho-heptosyl-heptosyl-kdo2-lipidA → ADP + proton + heptosyl-phospho-heptosyl-heptosyl-kdo2-lipidA  (cytosol)
   Genes: EC2726950_RS21490

11. LPS heptose kinase II (LPS core synthesis), EC 2.7.1.167
   ATP + heptosyl-phospho-heptosyl-heptosyl-kdo2-lipidA → ADP + proton + phospho-heptosyl-phospho-heptosyl-heptosyl-kdo2-lipidA  (cytosol)
   Genes: EC2726950_RS21455

12. 3-deoxy-D-manno-octulosonic acid transferase III (LPS core biosynthesis), EC 2.4.99.12
   CMP-3-deoxy-D-manno-octulosonate + phospho-heptosyl-phospho-heptosyl-heptosyl-kdo2-lipidA → CMP + proton + kdo-phospho-heptosyl-phospho-heptosyl-heptosyl-kdo2-lipidA  (cytosol)
   Genes: EC2726950_RS21450

13. rhamnosyltransferase I (LPS core biosynthesis), EC 2.4.1.-
   dTDP-L-rhamnose + kdo-phospho-heptosyl-phospho-heptosyl-heptosyl-kdo2-lipidA → dTDP + proton + inner core oligosaccharide lipid A (E coli)  (cytosol)

14. glucosyltransferase I (LPS core synthesis), EC 2.4.1.-
   inner core oligosaccharide lipid A (E coli) + UDPglucose → glucosyl-inner core oligosaccharide lipid A + proton + UDP  (cytosol)
   Genes: EC2726950_RS21485

15. galactosyltransferase I (LPS core synthesis), EC 2.4.1.-
   glucosyl-inner core oligosaccharide lipid A + UDPglucose → galactosyl-glucosyl-inner core oligosaccharide lipid A + proton + UDP  (cytosol)
   Genes: EC2726950_RS21470

16. glucosyltransferase II (LPS core synthesis), EC 2.4.1.-
   galactosyl-glucosyl-inner core oligosaccharide lipid A + UDPglucose → glucosyl-galactosyl-glucosyl-inner core oligosaccharide lipid A + proton + UDP  (cytosol)

17. glucosyltransferase III (LPS core synthesis), EC 2.4.1.-
   glucosyl-galactosyl-glucosyl-inner core oligosaccharide lipid A + UDPglucose → glucosyl-glucosyl-galactosyl-glucosyl-inner core oligosaccharide lipid A + proton + UDP  (cytosol)

18. heptosyltransferase IV (LPS core synthesis), EC 2.4.1.56
   ADP-L-glycero-D-manno-heptose + glucosyl-glucosyl-galactosyl-glucosyl-inner core oligosaccharide lipid A → ADP + core oligosaccharide lipid A + proton  (cytosol)
   Genes: EC2726950_RS21445

19. 3-deoxy-D-manno-octulosonic acid transferase, EC 2.4.99.12
   CMP-3-deoxy-D-manno-octulosonate + 2,3,23-Tetrakis(beta-hydroxymyristoyl)-D-glucosaminyl-1,6-beta-D-glucosamine 1,4-bisphosphate → CMP + proton + KDO-lipid IV(A)  (cytosol)

20. sedoheptulose 7-phosphate isomerase (reversible), EC 5.3.1.-
   Sedoheptulose 7-phosphate ⇌ D-Glycero-D-manno-heptose 7-phosphate  (cytosol)

21. D-glycero-D-manno-heptose 7-phosphate kinase, EC 2.7.1.167, 2.7.7.70
   ATP + D-Glycero-D-manno-heptose 7-phosphate → ADP + D-Glycero-D-manno-heptose 1,7-bisphosphate + proton  (cytosol)

22. D-glycero-D-manno-heptose 1,7-bisphosphate phosphatase, EC 3.1.3.82, 3.1.3.83
   D-Glycero-D-manno-heptose 1,7-bisphosphate + Water → D-Glycero-D-manno-heptose 1-phosphate + hydrogenphosphate  (cytosol)
   Genes: EC2726950_RS02475

23. D-glycero-D-manno-hepose 1-phosphate adenyltransferase, EC 2.7.1.167, 2.7.7.70
   ATP + D-Glycero-D-manno-heptose 1-phosphate + proton → ADP-D-glycero-D-manno-heptose + Diphosphate  (cytosol)

24. ADP-D-glycero-D-manno-heptose epimerase, EC 5.1.3.20
   ADP-D-glycero-D-manno-heptose → ADP-L-glycero-D-manno-heptose  (cytosol)
   Genes: EC2726950_RS21425

25. dTDP-4-dehydrorhamnose reductase, reversible, EC 1.1.1.133
   dTDP-4-dehydro-6-deoxy-L-mannose(2-) + proton + Nicotinamide adenine dinucleotide phosphate - reduced ⇌ dTDP-L-rhamnose + Nicotinamide adenine dinucleotide phosphate  (cytosol)

26. UDP-3-O-acetylglucosamine deacetylase, EC 3.5.1.108
   Water + UDP-3-O-(3-hydroxytetradecanoyl)-N-acetylglucosamine → Acetate + UDP-3-O-(3-hydroxytetradecanoyl)-D-glucosamine  (cytosol)
   Genes: EC2726950_RS01940 or WP_000595482.1

27. UDP-3-O-(3-hydroxymyristoyl)glucosamine acyltransferase, EC 2.3.1.191
   (R)-3-Hydroxytetradecanoyl-[acyl-carrier protein] + UDP-3-O-(3-hydroxytetradecanoyl)-D-glucosamine → acyl carrier protein + proton + UDP-2,3-bis(3-hydroxytetradecanoyl)glucosamine  (cytosol)
   Genes: EC2726950_RS02365

28. Lipid A disaccaride synthase, EC 2.4.1.182
   2,3-Bis(3-hydroxytetradecanoyl)-beta-D-glucosaminyl 1-phosphate + UDP-2,3-bis(3-hydroxytetradecanoyl)glucosamine → proton + Lipid A Disaccharide + UDP  (cytosol)
   Genes: WP_001736868.1 or EC2726950_RS02380

29. Tetraacyldisaccharide 4kinase, EC 2.7.1.130
   ATP + Lipid A Disaccharide → ADP + proton + 2,3,23-Tetrakis(beta-hydroxymyristoyl)-D-glucosaminyl-1,6-beta-D-glucosamine 1,4-bisphosphate  (cytosol)
   Genes: EC2726950_RS06400 or WP_000570539.1

30. UDP-sugar hydrolase, EC 3.6.1.45
   Water + UDP-2,3-bis(3-hydroxytetradecanoyl)glucosamine → 2 proton + 2,3-Bis(3-hydroxytetradecanoyl)-beta-D-glucosaminyl 1-phosphate + UMP  (cytosol)
   Genes: EC2726950_RS04360 or WP_001736950.1

Genes: EC2726950_RS21425, WP_001631624.1, EC2726950_RS07145, EC2726950_RS14640, EC2726950_RS11905, WP_001462398.1, WP_001737267.1, EC2726950_RS21470, EC2726950_RS21485, EC2726950_RS02475, EC2726950_RS21480, EC2726950_RS21455, EC2726950_RS21435, EC2726950_RS21430, EC2726950_RS21490, EC2726950_RS21445, EC2726950_RS06415, WP_000011603.1, WP_000922446.1, EC2726950_RS02345, EC2726950_RS19245, EC2726950_RS08125, WP_001736868.1, EC2726950_RS02380, EC2726950_RS21450, EC2726950_RS06400, WP_000570539.1, EC2726950_RS02365, EC2726950_RS01940, WP_000595482.1, EC2726950_RS04360, WP_001736950.1